A KEGG organism pathway
Organism: Clostridium botulinum A3 Loch Maree (Prokaryotes > Bacteria > Clostridia > Clostridium)
The steps and any description are KEGG's general ones. This genome's genes are matched to them by orthology.

[Reaction sequence 1]
1. Glycerone phosphate <=> D-Glyceraldehyde 3-phosphate. D-Glyceraldehyde 3-phosphate <=> Glycerone phosphate (R01015, EC 5.3.1.1). Catalysed by triosephosphate isomerase (TIM): tpiA (CLK_3410).
2. D-Glyceraldehyde 3-phosphate <=> 3-Phospho-D-glyceroyl phosphate. D-Glyceraldehyde 3-phosphate + Orthophosphate + NAD+ <=> 3-Phospho-D-glyceroyl phosphate + NADH + H+ (R01061, EC 1.2.1.12, 1.2.1.59). Catalysed by glyceraldehyde 3-phosphate dehydrogenase (phosphorylating): gap (CLK_3408); glyceraldehyde-3-phosphate dehydrogenase (NAD(P)+) (phosphorylating): gap (CLK_0538). Alternatively: D-Glyceraldehyde 3-phosphate + Orthophosphate + NADP+ <=> 3-Phospho-D-glyceroyl phosphate + NADPH + H+ (R01063, EC 1.2.1.59). Catalysed by glyceraldehyde-3-phosphate dehydrogenase (NAD(P)+) (phosphorylating): gap.
3. 3-Phospho-D-glyceroyl phosphate <=> 3-Phospho-D-glycerate. ATP + 3-Phospho-D-glycerate <=> ADP + 3-Phospho-D-glyceroyl phosphate (R01512, EC 2.7.2.3). Catalysed by phosphoglycerate kinase: pgk (CLK_3409).
4. 3-Phospho-D-glycerate <=> 2-Phospho-D-glycerate. 2-Phospho-D-glycerate <=> 3-Phospho-D-glycerate (R01518, EC 5.4.2.12). Catalysed by 2,3-bisphosphoglycerate-independent phosphoglycerate mutase: gpmI (CLK_3411).
5. 2-Phospho-D-glycerate <=> Phosphoenolpyruvate. 2-Phospho-D-glycerate <=> Phosphoenolpyruvate + H2O (R00658, EC 4.2.1.11). Catalysed by enolase 1/2/3: eno (CLK_3412).
6. Phosphoenolpyruvate => Pyruvate. ATP + Pyruvate <=> ADP + Phosphoenolpyruvate (R00200, EC 2.7.1.40). Catalysed by pyruvate kinase: pykA (CLK_2804).

[Reaction sequence 2]
1. L-Aspartate => 4-Phospho-L-aspartate. ATP + L-Aspartate <=> ADP + 4-Phospho-L-aspartate (R00480, EC 2.7.2.4). Catalysed by aspartate kinase: CLK_1104, dapG (CLK_1785), lysC (CLK_2754).
2. 4-Phospho-L-aspartate => L-Aspartate 4-semialdehyde. L-Aspartate 4-semialdehyde + Orthophosphate + NADP+ <=> 4-Phospho-L-aspartate + NADPH + H+ (R02291, EC 1.2.1.11). Catalysed by aspartate-semialdehyde dehydrogenase: asd (CLK_2548).
3. L-Aspartate 4-semialdehyde => L-Homoserine. L-Homoserine + NAD+ <=> L-Aspartate 4-semialdehyde + NADH + H+ (R01773, EC 1.1.1.3). Catalysed by homoserine dehydrogenase: hom (CLK_1105), CLK_1265. Alternatively: L-Homoserine + NADP+ <=> L-Aspartate 4-semialdehyde + NADPH + H+ (R01775, EC 1.1.1.3). Catalysed by homoserine dehydrogenase: hom, CLK_1265.
4. L-Homoserine => O-Phospho-L-homoserine. ATP + L-Homoserine <=> ADP + O-Phospho-L-homoserine (R01771, EC 2.7.1.39). Catalysed by homoserine kinase: thrB (CLK_1103).
5. O-Phospho-L-homoserine => L-Threonine. O-Phospho-L-homoserine + H2O <=> L-Threonine + Orthophosphate (R01466, EC 4.2.3.1). Catalysed by threonine synthase: CLK_0421, thrC (CLK_1102).

[Reaction sequence 3]
1. D-Fructose 6-phosphate + D-Glyceraldehyde 3-phosphate <=> D-Erythrose 4-phosphate + D-Xylulose 5-phosphate (R01067, EC 2.2.1.1). Catalysed by transketolase: CLK_2826, CLK_2827.
2. D-Erythrose 4-phosphate + D-Fructose 6-phosphate <=> Sedoheptulose 7-phosphate + D-Glyceraldehyde 3-phosphate. Sedoheptulose 7-phosphate + D-Glyceraldehyde 3-phosphate <=> D-Erythrose 4-phosphate + D-Fructose 6-phosphate (R08575, EC 2.2.1.2). Catalysed by transaldolase: CLK_0735, CLK_1611.
3. Sedoheptulose 7-phosphate + D-Glyceraldehyde 3-phosphate <=> D-Ribose 5-phosphate + D-Xylulose 5-phosphate (R01641, EC 2.2.1.1). Catalysed by transketolase: CLK_2826, CLK_2827.
4. D-Xylulose 5-phosphate <=> D-Ribulose 5-phosphate. D-Ribulose 5-phosphate <=> D-Xylulose 5-phosphate (R01529, EC 5.1.3.1). Catalysed by ribulose-phosphate 3-epimerase: rpe (CLK_1884).
5. D-Ribulose 5-phosphate <=> D-Ribose 5-phosphate. D-Ribose 5-phosphate <=> D-Ribulose 5-phosphate (R01056, EC 5.3.1.6). Catalysed by ribose 5-phosphate isomerase B: rpiB (CLK_3319).

[Reaction sequence 4]
1. Oxaloacetate + Acetyl-CoA => Citrate. Citrate + CoA <=> Acetyl-CoA + H2O + Oxaloacetate (R00351, EC 2.3.3.3). Catalysed by citrate (Re)-synthase: CLK_3619.
2. Citrate => Isocitrate. Citrate <=> cis-Aconitate + H2O (R01325, EC 4.2.1.3). Catalysed by aconitate hydratase A / 2-methylisocitrate dehydratase: CLK_3620. Then: Isocitrate <=> cis-Aconitate + H2O (R01900, EC 4.2.1.3). Catalysed by aconitate hydratase A / 2-methylisocitrate dehydratase: CLK_3620. Alternatively: Citrate <=> Isocitrate (R01324, EC 4.2.1.3). Catalysed by aconitate hydratase A / 2-methylisocitrate dehydratase: CLK_3620.
3. Isocitrate => 2-Oxoglutarate. Isocitrate + NAD+ <=> 2-Oxoglutarate + CO2 + NADH + H+ (R00709, EC 1.1.1.41). Catalysed by isocitrate dehydrogenase (NAD+): CLK_3621.

[Reaction sequence 5]
1. Carbamoyl phosphate + L-Ornithine => L-Citrulline. Carbamoyl phosphate + L-Ornithine <=> Orthophosphate + L-Citrulline (R01398, EC 2.1.3.3). Catalysed by ornithine carbamoyltransferase: argF (CLK_1978).
2. L-Citrulline + L-Aspartate => N-(L-Arginino)succinate. ATP + L-Citrulline + L-Aspartate <=> AMP + Diphosphate + N-(L-Arginino)succinate (R01954, EC 6.3.4.5). Catalysed by argininosuccinate synthase: argG (CLK_2058).
3. N-(L-Arginino)succinate => L-Arginine + Fumarate. N-(L-Arginino)succinate <=> Fumarate + L-Arginine (R01086, EC 4.3.2.1). Catalysed by argininosuccinate lyase: argH (CLK_2057).

[Reaction sequence 6]
1. L-Serine => O-Acetyl-L-serine. L-Serine + Acetyl-CoA <=> O-Acetyl-L-serine + CoA (R00586, EC 2.3.1.30). Catalysed by serine O-acetyltransferase: cysE (CLK_3385).
2. O-Acetyl-L-serine + Hydrogen sulfide => L-Cysteine. O-Acetyl-L-serine + Hydrogen sulfide <=> L-Cysteine + Acetate (R00897, EC 2.5.1.47). Catalysed by cysteine synthase: CLK_0140, cysK (CLK_0614), cysK (CLK_3384).

[Reaction sequence 7 (genes listed for only part of it)]
1. L-Aspartate => 4-Phospho-L-aspartate. Reaction R00480 (CLK_1104, dapG, lysC), as in step 1 of reaction sequence 2.
2. 4-Phospho-L-aspartate => L-Aspartate 4-semialdehyde. Reaction R02291 (asd), as in step 2 of reaction sequence 2.
3. L-Aspartate 4-semialdehyde => (2S,4S)-4-Hydroxy-2,3,4,5-tetrahydrodipicolinate. L-Aspartate 4-semialdehyde + Pyruvate <=> (2S,4S)-4-Hydroxy-2,3,4,5-tetrahydrodipicolinate + H2O (R10147, EC 4.3.3.7). Catalysed by 4-hydroxy-tetrahydrodipicolinate synthase: dapA (CLK_2549).
4. (2S,4S)-4-Hydroxy-2,3,4,5-tetrahydrodipicolinate => 2,3,4,5-Tetrahydrodipicolinate. 2,3,4,5-Tetrahydrodipicolinate + NAD+ + H2O <=> (2S,4S)-4-Hydroxy-2,3,4,5-tetrahydrodipicolinate + NADH + H+ (R04198, EC 1.17.1.8). Catalysed by 4-hydroxy-tetrahydrodipicolinate reductase: dapB (CLK_0200), dapB (CLK_2550). Alternatively: 2,3,4,5-Tetrahydrodipicolinate + NADP+ + H2O <=> (2S,4S)-4-Hydroxy-2,3,4,5-tetrahydrodipicolinate + NADPH + H+ (R04199, EC 1.17.1.8). Catalysed by 4-hydroxy-tetrahydrodipicolinate reductase: dapB.
5. 2,3,4,5-Tetrahydrodipicolinate => N-Succinyl-2-L-amino-6-oxoheptanedioate. Succinyl-CoA + 2,3,4,5-Tetrahydrodipicolinate + H2O <=> CoA + N-Succinyl-2-L-amino-6-oxoheptanedioate (R04365, EC 2.3.1.117). Catalysed by 2,3,4,5-tetrahydropyridine-2,6-dicarboxylate N-succinyltransferase: CLK_2552.
6. N-Succinyl-2-L-amino-6-oxoheptanedioate => N-Succinyl-LL-2,6-diaminoheptanedioate. Reaction R04475. No gene is listed for this step.
7. N-Succinyl-LL-2,6-diaminoheptanedioate => LL-2,6-Diaminoheptanedioate. N-Succinyl-LL-2,6-diaminoheptanedioate + H2O <=> Succinate + LL-2,6-Diaminoheptanedioate (R02734, EC 3.5.1.18). Catalysed by succinyl-diaminopimelate desuccinylase: CLK_2760.
8. LL-2,6-Diaminoheptanedioate <=> meso-2,6-Diaminoheptanedioate (R02735, EC 5.1.1.7). Catalysed by diaminopimelate epimerase: dapF (CLK_1367).
9. meso-2,6-Diaminoheptanedioate => L-Lysine. meso-2,6-Diaminoheptanedioate <=> L-Lysine + CO2 (R00451, EC 4.1.1.20). Catalysed by diaminopimelate decarboxylase: lysA (CLK_2753).

[Reaction sequence 8 (genes listed for only part of it)]
1. L-Aspartate => 4-Phospho-L-aspartate. Reaction R00480 (CLK_1104, dapG, lysC), as in step 1 of reaction sequence 2.
2. 4-Phospho-L-aspartate => L-Aspartate 4-semialdehyde. Reaction R02291 (asd), as in step 2 of reaction sequence 2.
3. L-Aspartate 4-semialdehyde => L-Homoserine. Reaction R01773 (hom, CLK_1265), as in step 3 of reaction sequence 2. Alternatively: Reaction R01775 (hom, CLK_1265), as in step 3 of reaction sequence 2.
4. L-Homoserine => O-Succinyl-L-homoserine. Succinyl-CoA + L-Homoserine <=> CoA + O-Succinyl-L-homoserine (R01777, EC 2.3.1.46). Catalysed by homoserine O-succinyltransferase/O-acetyltransferase: metA (CLK_1264).
5. O-Succinyl-L-homoserine => L-Cystathionine. Reaction R03260. No gene is listed for this step.
6. From the product of step 3: L-Homoserine => O-Phospho-L-homoserine. Reaction R01771 (thrB), as in step 4 of reaction sequence 2.
7. O-Phospho-L-homoserine => L-Cystathionine. Reaction R13363. No gene is listed for this step.
8. L-Cystathionine => L-Homocysteine. L-Cystathionine + H2O <=> L-Homocysteine + Ammonia + Pyruvate (R01286, EC 4.4.1.13). Catalysed by cysteine-S-conjugate beta-lyase: metC (CLK_0142); cysteine-S-conjugate beta-lyase: CLK_0842.
9. L-Homocysteine => L-Methionine. 5-Methyltetrahydrofolate + L-Homocysteine <=> Tetrahydrofolate + L-Methionine (R00946, EC 2.1.1.13). Catalysed by 5-methyltetrahydrofolate--homocysteine methyltransferase: CLK_1087.

[Reaction sequence 9 (genes listed for only part of it)]
1. Phosphoenolpyruvate + D-Erythrose 4-phosphate => 2-Dehydro-3-deoxy-D-arabino-heptonate 7-phosphate. Phosphoenolpyruvate + D-Erythrose 4-phosphate + H2O <=> 2-Dehydro-3-deoxy-D-arabino-heptonate 7-phosphate + Orthophosphate (R01826, EC 2.5.1.54). Catalysed by 3-deoxy-7-phosphoheptulonate synthase: aroF (CLK_0953).
2. 2-Dehydro-3-deoxy-D-arabino-heptonate 7-phosphate => 3-Dehydroquinate. 2-Dehydro-3-deoxy-D-arabino-heptonate 7-phosphate <=> 3-Dehydroquinate + Orthophosphate (R03083, EC 4.2.3.4). Catalysed by 3-dehydroquinate synthase: aroB (CLK_0951), CLK_1597.
3. 3-Dehydroquinate => 3-Dehydroshikimate. 3-Dehydroquinate <=> 3-Dehydroshikimate + H2O (R03084, EC 4.2.1.10). Catalysed by 3-dehydroquinate dehydratase II: aroQ (CLK_1288).
4. 3-Dehydroshikimate => Shikimate. Reaction R02413. No gene is listed for this step.
5. Shikimate => Shikimate 3-phosphate. ATP + Shikimate <=> ADP + Shikimate 3-phosphate (R02412, EC 2.7.1.71). Catalysed by shikimate kinase: aroK (CLK_1289).
6. Shikimate 3-phosphate => 5-O-(1-Carboxyvinyl)-3-phosphoshikimate. Phosphoenolpyruvate + Shikimate 3-phosphate <=> Orthophosphate + 5-O-(1-Carboxyvinyl)-3-phosphoshikimate (R03460, EC 2.5.1.19). Catalysed by 3-phosphoshikimate 1-carboxyvinyltransferase: aroA (CLK_0954).
7. 5-O-(1-Carboxyvinyl)-3-phosphoshikimate => Chorismate. 5-O-(1-Carboxyvinyl)-3-phosphoshikimate <=> Chorismate + Orthophosphate (R01714, EC 4.2.3.5). Catalysed by chorismate synthase: aroC (CLK_2398).

[Reaction sequence 10 (genes listed for only part of it)]
1. L-Threonine => 2-Oxobutanoate. L-Threonine <=> 2-Oxobutanoate + Ammonia (R00996, EC 4.3.1.19). Catalysed by threonine dehydratase: ilvA (CLK_2949).
2. 2-Oxobutanoate => (S)-2-Aceto-2-hydroxybutanoate. Reaction R08648. No gene is listed for this step.
3. (S)-2-Aceto-2-hydroxybutanoate => (R)-3-Hydroxy-3-methyl-2-oxopentanoate. Reaction R05069. No gene is listed for this step.
4. (R)-3-Hydroxy-3-methyl-2-oxopentanoate => (R)-2,3-Dihydroxy-3-methylpentanoate. Reaction R05068. No gene is listed for this step.
5. (R)-2,3-Dihydroxy-3-methylpentanoate => (S)-3-Methyl-2-oxopentanoic acid. (R)-2,3-Dihydroxy-3-methylpentanoate <=> (S)-3-Methyl-2-oxopentanoic acid + H2O (R05070, EC 4.2.1.9). Catalysed by dihydroxy-acid dehydratase: ilvD (CLK_3484).
6. (S)-3-Methyl-2-oxopentanoic acid <=> L-Isoleucine. L-Isoleucine + 2-Oxoglutarate <=> (S)-3-Methyl-2-oxopentanoic acid + L-Glutamate (R02199, EC 2.6.1.42). Catalysed by branched-chain amino acid aminotransferase: CLK_2141.

[Reaction sequence 11 (genes listed for only part of it)]
1. L-Methionine => S-Adenosyl-L-methionine. Orthophosphate + Diphosphate + S-Adenosyl-L-methionine <=> ATP + L-Methionine + H2O (R00177, EC 2.5.1.6). Catalysed by S-adenosylmethionine synthetase: metK (CLK_3346).
2. S-Adenosyl-L-methionine => S-Adenosyl-L-homocysteine. Reaction R10404. No gene is listed for this step.
3. S-Adenosyl-L-homocysteine => S-Ribosyl-L-homocysteine. S-Adenosyl-L-homocysteine + H2O <=> S-Ribosyl-L-homocysteine + Adenine (R00194, EC 3.2.2.9). Catalysed by adenosylhomocysteine nucleosidase: mtnN (CLK_0952).
4. S-Ribosyl-L-homocysteine => L-Homocysteine. S-Ribosyl-L-homocysteine <=> (S)-4,5-Dihydroxypentane-2,3-dione + L-Homocysteine (R01291, EC 4.4.1.21). Catalysed by S-ribosylhomocysteine lyase: luxS (CLK_0141).
5. L-Homocysteine => L-Cystathionine. Reaction R10305. No gene is listed for this step.
6. L-Cystathionine => L-Cysteine. Reaction R01001. No gene is listed for this step.

[Reaction sequence 12 (genes listed for only part of it)]
1. D-Ribulose 5-phosphate + Formaldehyde <=> D-arabino-Hex-3-ulose 6-phosphate. Reaction R05338. No gene is listed for this step.
2. D-arabino-Hex-3-ulose 6-phosphate <=> D-Fructose 6-phosphate. Reaction R05339. No gene is listed for this step.
3. D-Fructose 6-phosphate <=> D-Fructose 1,6-bisphosphate. ATP + D-Fructose 6-phosphate <=> ADP + D-Fructose 1,6-bisphosphate (R00756, EC 2.7.1.11). Catalysed by 6-phosphofructokinase 1: pfkA (CLK_2805); 6-phosphofructokinase 2: pfkB (CLK_1445).
4. D-Fructose 1,6-bisphosphate <=> D-Glyceraldehyde 3-phosphate. D-Fructose 1,6-bisphosphate <=> Glycerone phosphate + D-Glyceraldehyde 3-phosphate (R01068, EC 4.1.2.13). Catalysed by fructose-bisphosphate aldolase, class II: fba (CLK_3372).

[Further reactions]
  (R)-2,3-Dihydroxy-3-methylbutanoate => 3-Methyl-2-oxobutanoic acid. (R)-2,3-Dihydroxy-3-methylbutanoate <=> 3-Methyl-2-oxobutanoic acid + H2O (R04441, EC 4.2.1.9). Catalysed by dihydroxy-acid dehydratase: ilvD.
  3-Methyl-2-oxobutanoic acid <=> L-Valine. L-Valine + 2-Oxoglutarate <=> 3-Methyl-2-oxobutanoic acid + L-Glutamate (R01214, EC 2.6.1.42). Catalysed by branched-chain amino acid aminotransferase: CLK_2141.
  (S)-1-Pyrroline-5-carboxylate => L-Proline. L-Proline + NADP+ <=> (S)-1-Pyrroline-5-carboxylate + NADPH + H+ (R01251, EC 1.5.1.2). Catalysed by pyrroline-5-carboxylate reductase: proC (CLK_2580).
  3-Phospho-D-glycerate <=> 3-Phosphonooxypyruvate. 3-Phospho-D-glycerate + NAD+ <=> 3-Phosphonooxypyruvate + NADH + H+ (R01513, EC 1.1.1.95). Catalysed by D-3-phosphoglycerate dehydrogenase / 2-oxoglutarate reductase: CLK_0567.
  Chorismate <=> Prephenate (R01715, EC 5.4.99.5). Catalysed by chorismate mutase: aroH (CLK_1190); chorismate mutase: CLK_2394.
  Phenylpyruvate => L-Phenylalanine. L-Phenylalanine + 2-Oxoglutarate <=> Phenylpyruvate + L-Glutamate (R00694, EC 2.6.1.1). Catalysed by aspartate aminotransferase: aspB (CLK_1185), aspB (CLK_1774); aspartate aminotransferase: CLK_0457.
  3-(4-Hydroxyphenyl)pyruvate => L-Tyrosine. L-Tyrosine + 2-Oxoglutarate <=> 3-(4-Hydroxyphenyl)pyruvate + L-Glutamate (R00734, EC 2.6.1.1). Catalysed by aspartate aminotransferase: aspB; aspartate aminotransferase: CLK_0457.
  D-Ribose 5-phosphate => 5-Phospho-alpha-D-ribose 1-diphosphate. ATP + D-Ribose 5-phosphate <=> AMP + 5-Phospho-alpha-D-ribose 1-diphosphate (R01049, EC 2.7.6.1). Catalysed by ribose-phosphate pyrophosphokinase: prsA (CLK_3013).
  L-Histidinol phosphate => L-Histidinol. L-Histidinol phosphate + H2O <=> L-Histidinol + Orthophosphate (R03013, EC 3.1.3.15). Catalysed by histidinol-phosphatase (PHP family): hisJ (CLK_1956).
  Pyruvate => Oxaloacetate. ATP + Pyruvate + HCO3- <=> ADP + Orthophosphate + Oxaloacetate (R00344, EC 6.4.1.1). Catalysed by pyruvate carboxylase: pyc (CLK_2728).
  L-Aspartate <=> Oxaloacetate. L-Aspartate + 2-Oxoglutarate <=> Oxaloacetate + L-Glutamate (R00355, EC 2.6.1.1). Catalysed by aspartate aminotransferase: aspB; aspartate aminotransferase: CLK_0457.
  L-Aspartate => L-Alanine. L-Aspartate <=> L-Alanine + CO2 (R00397, EC 4.1.1.12). Catalysed by aspartate 4-decarboxylase: CLK_0601.
  L-Aspartate => L-Asparagine. ATP + L-Aspartate + Ammonia <=> AMP + Diphosphate + L-Asparagine (R00483, EC 6.3.1.1). Catalysed by aspartate--ammonia ligase: asnA (CLK_0983).
  L-Glutamate => L-Glutamine. ATP + L-Glutamate + Ammonia <=> ADP + Orthophosphate + L-Glutamine (R00253, EC 6.3.1.2). Catalysed by glutamine synthetase: CLK_3033.
  L-Glutamine => L-Glutamate. 2 L-Glutamate + NADP+ <=> L-Glutamine + 2-Oxoglutarate + NADPH + H+ (R00114, EC 1.4.1.13). Catalysed by glutamate synthase (NADPH) small chain: gltA (CLK_1109), gltA (CLK_2720).
  L-Threonine <=> Glycine. L-Threonine <=> Glycine + Acetaldehyde (R00751, EC 4.1.2.48). Catalysed by threonine aldolase: CLK_1673.
  Glycine <=> L-Serine. 5,10-Methylenetetrahydrofolate + Glycine + H2O <=> Tetrahydrofolate + L-Serine (R00945, EC 2.1.2.1). Catalysed by glycine hydroxymethyltransferase: glyA (CLK_1980).
  L-Serine => Pyruvate. L-Serine <=> Pyruvate + Ammonia (R00220, EC 4.3.1.17, 4.3.1.19). Catalysed by L-serine dehydratase: sdhB (CLK_0657), sdhA (CLK_0658); threonine dehydratase: ilvA.
  L-Ornithine => L-Proline. L-Ornithine <=> L-Proline + Ammonia (R00671, EC 4.3.1.12). Catalysed by ornithine cyclodeaminase: CLK_0333.
  (S)-1-Pyrroline-5-carboxylate => L-Proline. L-Proline + NAD+ <=> (S)-1-Pyrroline-5-carboxylate + NADH + H+ (R01248, EC 1.5.1.2). Catalysed by pyrroline-5-carboxylate reductase: proC.
  O-Phospho-L-serine => L-Cysteine. O-Phospho-L-serine + Hydrogen sulfide <=> L-Cysteine + Orthophosphate (R07274, EC 2.5.1.47). Catalysed by cysteine synthase: CLK_0140, cysK.
  L-Leucine <=> 4-Methyl-2-oxopentanoate. L-Leucine + 2-Oxoglutarate <=> 4-Methyl-2-oxopentanoate + L-Glutamate (R01090, EC 2.6.1.42). Catalysed by branched-chain amino acid aminotransferase: CLK_2141.

Name of this pathway: Biosynthesis of amino acids - Clostridium botulinum A3 Loch Maree
KEGG pathway cbl01230
Class: Pathway map

[Modules complete in this genome]
  Cysteine biosynthesis, serine => cysteine (M00021)
  Citrate cycle, first carbon oxidation, oxaloacetate => 2-oxoglutarate (M00010)
  Glycolysis, core module involving three-carbon compounds (M00002)
  PRPP biosynthesis, ribose-5P => PRPP (M00005)
  Pentose phosphate pathway, non-oxidative phase, fructose-6P => ribose-5P (M00007)
  Threonine biosynthesis, aspartate => homoserine => threonine (M00018)
  Arginine biosynthesis, ornithine => arginine (M00844)
